GCF_016697325.1 (pascalaldo/bigg_models_data): Nucleotide Metabolism
Organism: an organism or community that the file does not name
43 reactions and 14 genes.
The model file names no subsystems; reactions are grouped by the subsystem or pathway that their identifiers have in BiGG, VMH, KEGG or MetaCyc, so a group may be only a fragment of its pathway.

1. Adenylate kinase (Inorganic triphosphate), EC 2.7.4.3
   AMP + Inorganic triphosphate <=> ADP + Diphosphate  (cytosol)
   Genes: CLOINNGCF_016697325_07345

2. Adenylate kinase (Inorganic triphosphate)
   AMP + Inorganic triphosphate <=> ADP + Diphosphate  (cytosol)
   Genes: CLOINNGCF_016697325_07345

3. NCAIR synthetase and NCAIR mutase
   5-amino-1-(5-phospho-D-ribosyl)imidazole + ATP + Bicarbonate => 5-amino-1-(5-phospho-D-ribosyl)imidazole-4-carboxylate + ADP + H+ + Phosphate  (cytosol)
   Genes: CLOINNGCF_016697325_11420

4. DTTP cytidine 5'-phosphotransferase
   Cytidine + DTTP <=> CMP + DTDP + H+  (cytosol)
   Genes: CLOINNGCF_016697325_20450

5. NAD kinase dTTP
   DTTP + NAD+ <=> DTDP + NADP+ + H+  (cytosol)
   Genes: CLOINNGCF_016697325_11095

6. CMP deaminase, EC 3.5.4.12
   CMP + H2O + H+ => Ammonium + UMP  (cytosol)
   Genes: CLOINNGCF_016697325_05740

7. CTP synthase  NH3, EC 6.3.4.2
   ATP + Ammonium + UTP => ADP + CTP + 2 H+ + Phosphate  (cytosol)
   Genes: CLOINNGCF_016697325_00300

8. Cytidine kinase (ATP)
   ATP + Cytidine => ADP + CMP + H+  (cytosol)
   Genes: CLOINNGCF_016697325_20450

9. Cytidine kinase (GTP)
   Cytidine + GTP => CMP + GDP + H+  (cytosol)
   Genes: CLOINNGCF_016697325_20450

10. Cytidylate kinase (dCMP,dGTP)
   Cytidine + DGTP <=> CMP + DGDP + H+  (cytosol)
   Genes: CLOINNGCF_016697325_20450

11. DATP cytidine 5'-phosphotransferase
   Cytidine + DATP => CMP + DADP + H+  (cytosol)
   Genes: CLOINNGCF_016697325_20450

12. DATP uridine 5'-phosphotransferase
   DATP + Uridine => DADP + UMP + H+  (cytosol)
   Genes: CLOINNGCF_016697325_20450

13. DCTP cytidine 5'-phosphotransferase
   Cytidine + DCTP => CMP + DCDP + H+  (cytosol)
   Genes: CLOINNGCF_016697325_20450

14. DGTP uridine 5'-phosphotransferase
   DGTP + Uridine => DGDP + UMP + H+  (cytosol)
   Genes: CLOINNGCF_016697325_20450

15. Dihydoorotic acid dehydrogenase NAD
   (S)-Dihydroorotate + NAD+ => H+ + NADH + Orotate  (cytosol)
   Genes: CLOINNGCF_016697325_19930 and CLOINNGCF_016697325_19935

16. Deoxyribokinase
   ATP + Deoxyribose => 2-Deoxy-D-ribose 5-phosphate + ADP + H+  (cytosol)
   Genes: CLOINNGCF_016697325_08725

17. DTTP uridine 5'-phosphotransferase
   DTTP + Uridine => DTDP + UMP + H+  (cytosol)
   Genes: CLOINNGCF_016697325_20450

18. DUTP cytidine 5'-phosphotransferase
   Cytidine + DUTP => CMP + DUDP + H+  (cytosol)
   Genes: CLOINNGCF_016697325_20450

19. Deoxyuridine phosphorylase
   Deoxyuridine + Phosphate <=> 2-Deoxy-D-ribose 1-phosphate + Uracil  (cytosol)
   Genes: CLOINNGCF_016697325_00660 or CLOINNGCF_016697325_18225

20. Purine-nucleoside phosphorylase (Deoxyadenosine)
   Deoxyadenosine + Phosphate <=> 2-Deoxy-D-ribose 1-phosphate + Adenine  (cytosol)
   Genes: CLOINNGCF_016697325_18225

21. Purine-nucleoside phosphorylase (Deoxyguanosine)
   Deoxyguanosine + Phosphate <=> 2-Deoxy-D-ribose 1-phosphate + Guanine  (cytosol)
   Genes: CLOINNGCF_016697325_18225

22. Purine-nucleoside phosphorylase (Deoxyinosine)
   Deoxyinosine + Phosphate <=> 2-Deoxy-D-ribose 1-phosphate + Hypoxanthine  (cytosol)
   Genes: CLOINNGCF_016697325_18225

23. Purine-nucleoside phosphorylase (Inosine)
   Inosine + Phosphate <=> Hypoxanthine + Alpha-D-Ribose 1-phosphate  (cytosol)
   Genes: CLOINNGCF_016697325_18225

24. Purine-nucleoside phosphorylase (Adenosine)
   Adenosine + Phosphate <=> Adenine + Alpha-D-Ribose 1-phosphate  (cytosol)
   Genes: CLOINNGCF_016697325_18225

25. Purine-nucleoside phosphorylase (Xanthosine)
   Phosphate + Xanthosine <=> Alpha-D-Ribose 1-phosphate + Xanthine  (cytosol)
   Genes: CLOINNGCF_016697325_18225

26. Pyrimidine-nucleoside phosphorylase (cytosine)
   Cytidine + Phosphate <=> Cytosine + Alpha-D-Ribose 1-phosphate  (cytosol)
   Genes: CLOINNGCF_016697325_00660

27. DUTP uridine 5'-phosphotransferase
   DUTP + Uridine => DUDP + UMP + H+  (cytosol)
   Genes: CLOINNGCF_016697325_20450

28. 5-Methylcytosine aminohydrolase, EC 3.5.4.1
   5-Methylcytosine + H2O + H+ => Ammonium + Thymine  (cytosol)
   Genes: CLOINNGCF_016697325_11060

29. Nucleoside triphosphate pyrophosphorylase (ditp)
   DITP(4-) + H2O => DIMP C10H12N4O7P + Diphosphate + H+  (cytosol)
   Genes: CLOINNGCF_016697325_02580

30. Nucleoside triphosphate pyrophosphorylase (xtp)
   H2O + XTP => Diphosphate + Xanthosine 5'-phosphate + H+  (cytosol)
   Genes: CLOINNGCF_016697325_02580

31. Nucleoside triphosphate pyrophosphorylase (dgtp)
   DGTP + H2O => DGMP + Diphosphate + H+  (cytosol)
   Genes: CLOINNGCF_016697325_02580

32. Nucleoside triphosphate pyrophosphorylase (gtp)
   GTP + H2O => GMP + Diphosphate + H+  (cytosol)
   Genes: CLOINNGCF_016697325_02580

33. Nucleoside triphosphate pyrophosphorylase (utp)
   H2O + UTP => Diphosphate + UMP + H+  (cytosol)
   Genes: CLOINNGCF_016697325_02580

34. Nucleoside triphosphate pyrophosphorylase (itp)
   H2O + ITP => IMP + Diphosphate + H+  (cytosol)
   Genes: CLOINNGCF_016697325_02580

35. Purine-nucleoside phosphorylase (Guanosine)
   Guanosine + Phosphate => Guanine + Alpha-D-Ribose 1-phosphate  (cytosol)
   Genes: CLOINNGCF_016697325_18225

36. Pyrimidine-nucleoside phosphorylase (uracil)
   Phosphate + Uridine => Alpha-D-Ribose 1-phosphate + Uracil  (cytosol)
   Genes: CLOINNGCF_016697325_00660

37. UTP cytidine 5'-phosphotransferase
   Cytidine + UTP => CMP + UDP + H+  (cytosol)
   Genes: CLOINNGCF_016697325_20450

38. DCTP uridine 5'-phosphotransferase
   DCTP + Uridine => DCDP + UMP + H+  (cytosol)
   Genes: CLOINNGCF_016697325_20450

39. UTP uridine 5'-phosphotransferase
   Uridine + UTP => UDP + UMP + H+  (cytosol)
   Genes: CLOINNGCF_016697325_20450

40. Uridine kinase (ATP:Uridine)
   ATP + Uridine => ADP + UMP + H+  (cytosol)
   Genes: CLOINNGCF_016697325_20450

41. Uridine kinase (GTP:Uridine)
   GTP + Uridine => GDP + UMP + H+  (cytosol)
   Genes: CLOINNGCF_016697325_20450

42. Uridine kinase (ITP:Uridine)
   ITP + Uridine => IDP + UMP + H+  (cytosol)
   Genes: CLOINNGCF_016697325_20450

43. ITP cytidine 5'-phosphotransferase
   Cytidine + ITP => CMP + IDP + H+  (cytosol)
   Genes: CLOINNGCF_016697325_00210

Genes: CLOINNGCF_016697325_07345, CLOINNGCF_016697325_11420, CLOINNGCF_016697325_20450, CLOINNGCF_016697325_05740, CLOINNGCF_016697325_00300, CLOINNGCF_016697325_19930, CLOINNGCF_016697325_19935, CLOINNGCF_016697325_08725, CLOINNGCF_016697325_00660, CLOINNGCF_016697325_18225, CLOINNGCF_016697325_11060, CLOINNGCF_016697325_11095, CLOINNGCF_016697325_02580, CLOINNGCF_016697325_00210